Cardiolipin Biosynthesis CL(19:1(9Z)/15:0/19:1(9Z)/15:0) (SMP0670669)

Organism: Escherichia coli (strain MS 21-1)
Category: Metabolite Pathway / Metabolic
Propagated by homology from SMP0631112

Description:
Phospholipids are membrane components in E. coli. The major phospholipids of E. coli are phosphatidylethanolamine, phosphatidylglycerol, and cardiolipin. All phospholipids contain sn-glycerol-3-phosphate esterified with fatty acids at the sn-1 and sn-2 positions. The reaction starts from a glycerone phosphate (dihydroxyacetone phosphate) produced in glycolysis. The glycerone phosphate is transformed into an sn-glycerol 3-phosphate (glycerol 3 phosphate) by NADPH-driven glycerol-3-phosphate dehydrogenase. sn-Glycerol 3-phosphate is transformed to a 1-acyl-sn-glycerol 3-phosphate (lysophosphatidic acid). This can be achieved by an sn-glycerol-3-phosphate acyltransferase that interacts either with a long-chain acyl-CoA or with an acyl-[acp]. The 1-acyl-sn-glycerol 3-phosphate is transformed into a 1,2-diacyl-sn-glycerol 3-phosphate (phosphatidic acid) through a 1-acylglycerol-3-phosphate O-acyltransferase. This compound is then converted into a CPD-diacylglycerol through a CTP phosphatidate cytididyltransferase. CPD-diacylglycerol can be transformed either into an L-1-phosphatidylserine or an L-1-phosphatidylglycerol-phosphate through a phosphatidylserine synthase or a phosphatidylglycerophosphate synthase, respectively. The L-1-phosphatidylserine transforms into L-1-phosphatidylethanolamine through a phosphatidylserine decarboxylase. On the other hand, L-1-phosphatidylglycerol-phosphate gets transformed into an L-1-phosphatidyl-glycerol through a phosphatidylglycerophosphatase. These 2 products combine to produce a cardiolipin and an ethanolamine. The L-1 phosphatidyl-glycerol can also interact with cardiolipin synthase resulting in a glycerol and a cardiolipin.